One subsystem of Lactobacillus paracasei subsp. paracasei Lpp70 (Tjmoutinho/Lactobacillus), a genome-scale metabolic model of Lacticaseibacillus paracasei subsp. paracasei Lpp70: 3 reactions and 2 genes.
The model file names no subsystems; reactions are grouped by the subsystem or pathway that their identifiers have in BiGG, VMH, KEGG or MetaCyc, so a group may be only a fragment of its pathway.

- H2O + Inositol 1-phosphate → Phosphate + L-Inositol in the cytosol. 1D-myo-Inositol 1-phosphate phosphohydrolase (EC 3.1.3.25), encoded by 1256198_._3_._peg_._1708.
- ATP + Inositol 1,3,4,6-tetrakisphosphate ⇌ ADP + Inositol 1,3,4,5,6-pentakisphosphate in the cytosol. ATP:1D-myo-inositol-1,3,4,6-tetrakisphosphate 5-phosphotransferase (EC 2.7.1.140), encoded by 1256198_._3_._peg_._194.
- H2O + Inositol 4-phosphate → Phosphate + L-Inositol in the cytosol. 1D-myo-Inositol 4-phosphate phosphohydrolase (EC 3.1.3.25), encoded by 1256198_._3_._peg_._1708.

Subsystem: Inositol phosphate metabolism